A KEGG organism pathway
Organism: Sciurus vulgaris (Eurasian red squirrel)
Derived from the reference map by orthology, which does not show that the pathway is active here.
Only part of this genome's gene assignments is listed here.

## Reaction sequence 1
(1) Acetyl-[acyl-carrier protein] + Malonyl-[acyl-carrier protein] => Acetoacetyl-[acp]. Acetyl-[acyl-carrier protein] + Malonyl-[acyl-carrier protein] <=> Acetoacetyl-[acp] + CO2 + Acyl-carrier protein (R04355, EC 2.3.1.179, 2.3.1.85). Catalysed by fatty acid synthase, animal type: FASN (306656137); 3-oxoacyl-[acyl-carrier-protein] synthase II: OXSM (306647062).
(2) Acetoacetyl-[acp] => (3R)-3-Hydroxybutanoyl-[acyl-carrier protein]. (3R)-3-Hydroxybutanoyl-[acyl-carrier protein] + NADP+ <=> Acetoacetyl-[acp] + NADPH + H+ (R04533, EC 2.3.1.85). Catalysed by fatty acid synthase, animal type: FASN.
(3) (3R)-3-Hydroxybutanoyl-[acyl-carrier protein] => But-2-enoyl-[acyl-carrier protein]. (3R)-3-Hydroxybutanoyl-[acyl-carrier protein] <=> But-2-enoyl-[acyl-carrier protein] + H2O (R04428, EC 2.3.1.85). Catalysed by fatty acid synthase, animal type: FASN.
(4) But-2-enoyl-[acyl-carrier protein] => Butyryl-[acp]. Butyryl-[acp] + NADP+ <=> But-2-enoyl-[acyl-carrier protein] + NADPH + H+ (R04430, EC 2.3.1.85, 1.3.1.-). Catalysed by fatty acid synthase, animal type: FASN; mitochondrial enoyl-[acyl-carrier protein] reductase / trans-2-enoyl-CoA reductase: MECR (306657772).
(5) Butyryl-[acp] + Malonyl-[acyl-carrier protein] => 3-Oxohexanoyl-[acp]. Butyryl-[acp] + Malonyl-[acyl-carrier protein] <=> 3-Oxohexanoyl-[acp] + CO2 + Acyl-carrier protein (R04952, EC 2.3.1.179, 2.3.1.85). Catalysed by fatty acid synthase, animal type: FASN; 3-oxoacyl-[acyl-carrier-protein] synthase II: OXSM.
(6) 3-Oxohexanoyl-[acp] => (3R)-3-Hydroxyhexanoyl-[acyl-carrier protein]. (3R)-3-Hydroxyhexanoyl-[acyl-carrier protein] + NADP+ <=> 3-Oxohexanoyl-[acp] + NADPH + H+ (R04953, EC 2.3.1.85). Catalysed by fatty acid synthase, animal type: FASN.
(7) (3R)-3-Hydroxyhexanoyl-[acyl-carrier protein] => trans-Hex-2-enoyl-[acp]. (3R)-3-Hydroxyhexanoyl-[acyl-carrier protein] <=> trans-Hex-2-enoyl-[acp] + H2O (R04954, EC 2.3.1.85). Catalysed by fatty acid synthase, animal type: FASN.
(8) trans-Hex-2-enoyl-[acp] => Hexanoyl-[acp]. Hexanoyl-[acp] + NADP+ <=> trans-Hex-2-enoyl-[acp] + NADPH + H+ (R04956, EC 2.3.1.85, 1.3.1.-). Catalysed by fatty acid synthase, animal type: FASN; mitochondrial enoyl-[acyl-carrier protein] reductase / trans-2-enoyl-CoA reductase: MECR.
(9) Hexanoyl-[acp] + Malonyl-[acyl-carrier protein] => 3-Oxooctanoyl-[acp]. Hexanoyl-[acp] + Malonyl-[acyl-carrier protein] <=> 3-Oxooctanoyl-[acp] + CO2 + Acyl-carrier protein (R04957, EC 2.3.1.179, 2.3.1.85). Catalysed by fatty acid synthase, animal type: FASN; 3-oxoacyl-[acyl-carrier-protein] synthase II: OXSM.
(10) 3-Oxooctanoyl-[acp] => (3R)-3-Hydroxyoctanoyl-[acyl-carrier protein]. (3R)-3-Hydroxyoctanoyl-[acyl-carrier protein] + NADP+ <=> 3-Oxooctanoyl-[acp] + NADPH + H+ (R04536, EC 2.3.1.85). Catalysed by fatty acid synthase, animal type: FASN.
(11) (3R)-3-Hydroxyoctanoyl-[acyl-carrier protein] => trans-Oct-2-enoyl-[acp]. (3R)-3-Hydroxyoctanoyl-[acyl-carrier protein] <=> trans-Oct-2-enoyl-[acp] + H2O (R04537, EC 2.3.1.85). Catalysed by fatty acid synthase, animal type: FASN.
(12) trans-Oct-2-enoyl-[acp] => Octanoyl-[acp]. Octanoyl-[acp] + NADP+ <=> trans-Oct-2-enoyl-[acp] + NADPH + H+ (R04959, EC 2.3.1.85, 1.3.1.-). Catalysed by fatty acid synthase, animal type: FASN; mitochondrial enoyl-[acyl-carrier protein] reductase / trans-2-enoyl-CoA reductase: MECR.
(13) Octanoyl-[acp] + Malonyl-[acyl-carrier protein] => 3-Oxodecanoyl-[acp]. Octanoyl-[acp] + Malonyl-[acyl-carrier protein] <=> 3-Oxodecanoyl-[acp] + CO2 + Acyl-carrier protein (R04960, EC 2.3.1.179, 2.3.1.85). Catalysed by fatty acid synthase, animal type: FASN; 3-oxoacyl-[acyl-carrier-protein] synthase II: OXSM.
(14) 3-Oxodecanoyl-[acp] => (3R)-3-Hydroxydecanoyl-[acyl-carrier protein]. (3R)-3-Hydroxydecanoyl-[acyl-carrier protein] + NADP+ <=> 3-Oxodecanoyl-[acp] + NADPH (R04534, EC 2.3.1.85). Catalysed by fatty acid synthase, animal type: FASN.
(15) (3R)-3-Hydroxydecanoyl-[acyl-carrier protein] => trans-Dec-2-enoyl-[acp]. (3R)-3-Hydroxydecanoyl-[acyl-carrier protein] <=> trans-Dec-2-enoyl-[acp] + H2O (R04535, EC 2.3.1.85). Catalysed by fatty acid synthase, animal type: FASN.
(16) trans-Dec-2-enoyl-[acp] => Decanoyl-[acp]. Decanoyl-[acp] + NADP+ <=> trans-Dec-2-enoyl-[acp] + NADPH + H+ (R04962, EC 2.3.1.85, 1.3.1.-). Catalysed by fatty acid synthase, animal type: FASN; mitochondrial enoyl-[acyl-carrier protein] reductase / trans-2-enoyl-CoA reductase: MECR.
(17) Decanoyl-[acp] + Malonyl-[acyl-carrier protein] => 3-Oxododecanoyl-[acp]. Decanoyl-[acp] + Malonyl-[acyl-carrier protein] <=> 3-Oxododecanoyl-[acp] + CO2 + Acyl-carrier protein (R04963, EC 2.3.1.179, 2.3.1.85). Catalysed by fatty acid synthase, animal type: FASN; 3-oxoacyl-[acyl-carrier-protein] synthase II: OXSM.
(18) 3-Oxododecanoyl-[acp] => (3R)-3-Hydroxydodecanoyl-[acyl-carrier protein]. (3R)-3-Hydroxydodecanoyl-[acyl-carrier protein] + NADP+ <=> 3-Oxododecanoyl-[acp] + NADPH + H+ (R04964, EC 2.3.1.85). Catalysed by fatty acid synthase, animal type: FASN.
(19) (3R)-3-Hydroxydodecanoyl-[acyl-carrier protein] => trans-Dodec-2-enoyl-[acp]. (3R)-3-Hydroxydodecanoyl-[acyl-carrier protein] <=> trans-Dodec-2-enoyl-[acp] + H2O (R04965, EC 2.3.1.85). Catalysed by fatty acid synthase, animal type: FASN.
(20) trans-Dodec-2-enoyl-[acp] => Dodecanoyl-[acyl-carrier protein]. Dodecanoyl-[acyl-carrier protein] + NADP+ <=> trans-Dodec-2-enoyl-[acp] + NADPH + H+ (R04725, EC 2.3.1.85, 1.3.1.-). Catalysed by fatty acid synthase, animal type: FASN; mitochondrial enoyl-[acyl-carrier protein] reductase / trans-2-enoyl-CoA reductase: MECR.
(21) Dodecanoyl-[acyl-carrier protein] + Malonyl-[acyl-carrier protein] => 3-Oxotetradecanoyl-[acp]. Dodecanoyl-[acyl-carrier protein] + Malonyl-[acyl-carrier protein] <=> 3-Oxotetradecanoyl-[acp] + CO2 + Acyl-carrier protein (R04726, EC 2.3.1.179, 2.3.1.85). Catalysed by fatty acid synthase, animal type: FASN; 3-oxoacyl-[acyl-carrier-protein] synthase II: OXSM.
(22) 3-Oxotetradecanoyl-[acp] => (3R)-3-Hydroxytetradecanoyl-[acyl-carrier protein]. (3R)-3-Hydroxytetradecanoyl-[acyl-carrier protein] + NADP+ <=> 3-Oxotetradecanoyl-[acp] + NADPH + H+ (R04566, EC 2.3.1.85). Catalysed by fatty acid synthase, animal type: FASN.
(23) (3R)-3-Hydroxytetradecanoyl-[acyl-carrier protein] => trans-Tetradec-2-enoyl-[acp]. (3R)-3-Hydroxytetradecanoyl-[acyl-carrier protein] <=> trans-Tetradec-2-enoyl-[acp] + H2O (R04568, EC 2.3.1.85). Catalysed by fatty acid synthase, animal type: FASN.
(24) trans-Tetradec-2-enoyl-[acp] => Tetradecanoyl-[acp]. Tetradecanoyl-[acp] + NADP+ <=> trans-Tetradec-2-enoyl-[acp] + NADPH + H+ (R04967, EC 2.3.1.85, 1.3.1.-). Catalysed by fatty acid synthase, animal type: FASN; mitochondrial enoyl-[acyl-carrier protein] reductase / trans-2-enoyl-CoA reductase: MECR.
(25) Tetradecanoyl-[acp] + Malonyl-[acyl-carrier protein] => 3-Oxohexadecanoyl-[acp]. Tetradecanoyl-[acp] + Malonyl-[acyl-carrier protein] <=> 3-Oxohexadecanoyl-[acp] + CO2 + Acyl-carrier protein (R04968, EC 2.3.1.179, 2.3.1.85). Catalysed by fatty acid synthase, animal type: FASN; 3-oxoacyl-[acyl-carrier-protein] synthase II: OXSM.
(26) 3-Oxohexadecanoyl-[acp] => (3R)-3-Hydroxypalmitoyl-[acyl-carrier protein]. (3R)-3-Hydroxypalmitoyl-[acyl-carrier protein] + NADP+ <=> 3-Oxohexadecanoyl-[acp] + NADPH + H+ (R04543, EC 2.3.1.85). Catalysed by fatty acid synthase, animal type: FASN.
(27) (3R)-3-Hydroxypalmitoyl-[acyl-carrier protein] => trans-Hexadec-2-enoyl-[acp]. (3R)-3-Hydroxypalmitoyl-[acyl-carrier protein] <=> trans-Hexadec-2-enoyl-[acp] + H2O (R04544, EC 2.3.1.85). Catalysed by fatty acid synthase, animal type: FASN.
(28) trans-Hexadec-2-enoyl-[acp] => Hexadecanoyl-[acp]. Hexadecanoyl-[acp] + NADP+ <=> trans-Hexadec-2-enoyl-[acp] + NADPH + H+ (R04970, EC 2.3.1.85, 1.3.1.-). Catalysed by fatty acid synthase, animal type: FASN; mitochondrial enoyl-[acyl-carrier protein] reductase / trans-2-enoyl-CoA reductase: MECR.

## Reaction sequence 2
(1) Palmitoyl-CoA => trans-Hexadec-2-enoyl-CoA. Palmitoyl-CoA + FAD <=> trans-Hexadec-2-enoyl-CoA + FADH2 (R01279, EC 1.3.3.6, 1.3.8.7, 1.3.8.9). Catalysed by acyl-CoA oxidase: ACOX1 (306657810), ACOX3 (306670036); acyl-CoA dehydrogenase: ACADM (306661971); very long chain acyl-CoA dehydrogenase: ACADVL (306657517).
(2) trans-Hexadec-2-enoyl-CoA <=> (S)-3-Hydroxyhexadecanoyl-CoA. (S)-3-Hydroxyhexadecanoyl-CoA <=> trans-Hexadec-2-enoyl-CoA + H2O (R04738, EC 4.2.1.17). Catalysed by enoyl-CoA hydratase: ECHS1 (306659718); enoyl-CoA hydratase / 3-hydroxyacyl-CoA dehydrogenase / 3,2-trans-enoyl-CoA isomerase: EHHADH (306637803); enoyl-CoA hydratase / long-chain 3-hydroxyacyl-CoA dehydrogenase: HADHA (306643860).
(3) (S)-3-Hydroxyhexadecanoyl-CoA <=> 3-Oxopalmitoyl-CoA. (S)-3-Hydroxyhexadecanoyl-CoA + NAD+ <=> 3-Oxopalmitoyl-CoA + NADH + H+ (R04737, EC 1.1.1.211, 1.1.1.35). Catalysed by enoyl-CoA hydratase / 3-hydroxyacyl-CoA dehydrogenase / 3,2-trans-enoyl-CoA isomerase: EHHADH; enoyl-CoA hydratase / long-chain 3-hydroxyacyl-CoA dehydrogenase: HADHA.
(4) 3-Oxopalmitoyl-CoA <=> Tetradecanoyl-CoA + Acetyl-CoA. Tetradecanoyl-CoA + Acetyl-CoA <=> CoA + 3-Oxopalmitoyl-CoA (R03991, EC 2.3.1.16). Catalysed by acetyl-CoA acyltransferase 2: ACAA2 (306643067).
(5) Tetradecanoyl-CoA => trans-Tetradec-2-enoyl-CoA. Tetradecanoyl-CoA + FAD <=> trans-Tetradec-2-enoyl-CoA + FADH2 (R03990, EC 1.3.3.6, 1.3.8.7, 1.3.8.9). Catalysed by acyl-CoA oxidase: ACOX1, ACOX3; acyl-CoA dehydrogenase: ACADM; very long chain acyl-CoA dehydrogenase: ACADVL.
(6) trans-Tetradec-2-enoyl-CoA <=> (S)-3-Hydroxytetradecanoyl-CoA. (S)-3-Hydroxytetradecanoyl-CoA <=> trans-Tetradec-2-enoyl-CoA + H2O (R04740, EC 4.2.1.17). Catalysed by enoyl-CoA hydratase: ECHS1; enoyl-CoA hydratase / 3-hydroxyacyl-CoA dehydrogenase / 3,2-trans-enoyl-CoA isomerase: EHHADH; enoyl-CoA hydratase / long-chain 3-hydroxyacyl-CoA dehydrogenase: HADHA.
(7) (S)-3-Hydroxytetradecanoyl-CoA <=> 3-Oxotetradecanoyl-CoA. (S)-3-Hydroxytetradecanoyl-CoA + NAD+ <=> 3-Oxotetradecanoyl-CoA + NADH (R04739, EC 1.1.1.211, 1.1.1.35). Catalysed by enoyl-CoA hydratase / 3-hydroxyacyl-CoA dehydrogenase / 3,2-trans-enoyl-CoA isomerase: EHHADH; enoyl-CoA hydratase / long-chain 3-hydroxyacyl-CoA dehydrogenase: HADHA.
(8) 3-Oxotetradecanoyl-CoA <=> Lauroyl-CoA + Acetyl-CoA. Lauroyl-CoA + Acetyl-CoA <=> CoA + 3-Oxotetradecanoyl-CoA (R03858, EC 2.3.1.16). Catalysed by acetyl-CoA acyltransferase 2: ACAA2.
(9) Lauroyl-CoA => 2-trans-Dodecenoyl-CoA. Lauroyl-CoA + FAD <=> 2-trans-Dodecenoyl-CoA + FADH2 (R03857, EC 1.3.3.6, 1.3.8.7). Catalysed by acyl-CoA oxidase: ACOX1, ACOX3; acyl-CoA dehydrogenase: ACADM.
(10) 2-trans-Dodecenoyl-CoA <=> (S)-3-Hydroxydodecanoyl-CoA. (S)-3-Hydroxydodecanoyl-CoA <=> 2-trans-Dodecenoyl-CoA + H2O (R04170, EC 4.2.1.17). Catalysed by enoyl-CoA hydratase: ECHS1; enoyl-CoA hydratase / 3-hydroxyacyl-CoA dehydrogenase / 3,2-trans-enoyl-CoA isomerase: EHHADH; enoyl-CoA hydratase / long-chain 3-hydroxyacyl-CoA dehydrogenase: HADHA.
(11) (S)-3-Hydroxydodecanoyl-CoA <=> 3-Oxododecanoyl-CoA. (S)-3-Hydroxydodecanoyl-CoA + NAD+ <=> 3-Oxododecanoyl-CoA + NADH + H+ (R04741, EC 1.1.1.211, 1.1.1.35). Catalysed by enoyl-CoA hydratase / 3-hydroxyacyl-CoA dehydrogenase / 3,2-trans-enoyl-CoA isomerase: EHHADH; enoyl-CoA hydratase / long-chain 3-hydroxyacyl-CoA dehydrogenase: HADHA.
(12) 3-Oxododecanoyl-CoA <=> Decanoyl-CoA + Acetyl-CoA. Decanoyl-CoA + Acetyl-CoA <=> CoA + 3-Oxododecanoyl-CoA (R04742, EC 2.3.1.16). Catalysed by acetyl-CoA acyltransferase 2: ACAA2.
(13) Decanoyl-CoA => trans-Dec-2-enoyl-CoA. Decanoyl-CoA + FAD <=> trans-Dec-2-enoyl-CoA + FADH2 (R04754, EC 1.3.3.6, 1.3.8.7). Catalysed by acyl-CoA oxidase: ACOX1, ACOX3; acyl-CoA dehydrogenase: ACADM.
(14) trans-Dec-2-enoyl-CoA <=> (S)-Hydroxydecanoyl-CoA. (S)-Hydroxydecanoyl-CoA <=> trans-Dec-2-enoyl-CoA + H2O (R04744, EC 4.2.1.17). Catalysed by enoyl-CoA hydratase: ECHS1; enoyl-CoA hydratase / 3-hydroxyacyl-CoA dehydrogenase / 3,2-trans-enoyl-CoA isomerase: EHHADH; enoyl-CoA hydratase / long-chain 3-hydroxyacyl-CoA dehydrogenase: HADHA.
(15) (S)-Hydroxydecanoyl-CoA <=> 3-Oxodecanoyl-CoA. (S)-Hydroxydecanoyl-CoA + NAD+ <=> 3-Oxodecanoyl-CoA + NADH + H+ (R04743, EC 1.1.1.211, 1.1.1.35). Catalysed by enoyl-CoA hydratase / 3-hydroxyacyl-CoA dehydrogenase / 3,2-trans-enoyl-CoA isomerase: EHHADH; enoyl-CoA hydratase / long-chain 3-hydroxyacyl-CoA dehydrogenase: HADHA.
(16) 3-Oxodecanoyl-CoA <=> Octanoyl-CoA + Acetyl-CoA. Octanoyl-CoA + Acetyl-CoA <=> CoA + 3-Oxodecanoyl-CoA (R03778, EC 2.3.1.16). Catalysed by acetyl-CoA acyltransferase 2: ACAA2.
(17) Octanoyl-CoA => trans-Oct-2-enoyl-CoA. Octanoyl-CoA + FAD <=> trans-Oct-2-enoyl-CoA + FADH2 (R03777, EC 1.3.3.6, 1.3.8.7). Catalysed by acyl-CoA oxidase: ACOX1, ACOX3; acyl-CoA dehydrogenase: ACADM.
(18) trans-Oct-2-enoyl-CoA <=> (S)-3-Hydroxyoctanoyl-CoA. (S)-3-Hydroxyoctanoyl-CoA <=> trans-Oct-2-enoyl-CoA + H2O (R04746, EC 4.2.1.17). Catalysed by enoyl-CoA hydratase: ECHS1; enoyl-CoA hydratase / 3-hydroxyacyl-CoA dehydrogenase / 3,2-trans-enoyl-CoA isomerase: EHHADH; enoyl-CoA hydratase / long-chain 3-hydroxyacyl-CoA dehydrogenase: HADHA.
(19) (S)-3-Hydroxyoctanoyl-CoA <=> 3-Oxooctanoyl-CoA. (S)-3-Hydroxyoctanoyl-CoA + NAD+ <=> 3-Oxooctanoyl-CoA + NADH + H+ (R04745, EC 1.1.1.211, 1.1.1.35). Catalysed by enoyl-CoA hydratase / 3-hydroxyacyl-CoA dehydrogenase / 3,2-trans-enoyl-CoA isomerase: EHHADH; enoyl-CoA hydratase / long-chain 3-hydroxyacyl-CoA dehydrogenase: HADHA.
(20) 3-Oxooctanoyl-CoA <=> Hexanoyl-CoA + Acetyl-CoA. Hexanoyl-CoA + Acetyl-CoA <=> CoA + 3-Oxooctanoyl-CoA (R04747, EC 2.3.1.16). Catalysed by acetyl-CoA acyltransferase 2: ACAA2.
(21) Hexanoyl-CoA => trans-Hex-2-enoyl-CoA. Hexanoyl-CoA + FAD <=> trans-Hex-2-enoyl-CoA + FADH2 (R04751, EC 1.3.3.6, 1.3.8.7). Catalysed by acyl-CoA oxidase: ACOX1, ACOX3; acyl-CoA dehydrogenase: ACADM.
(22) trans-Hex-2-enoyl-CoA <=> (S)-Hydroxyhexanoyl-CoA. (S)-Hydroxyhexanoyl-CoA <=> trans-Hex-2-enoyl-CoA + H2O (R04749, EC 4.2.1.17). Catalysed by enoyl-CoA hydratase: ECHS1; enoyl-CoA hydratase / 3-hydroxyacyl-CoA dehydrogenase / 3,2-trans-enoyl-CoA isomerase: EHHADH; enoyl-CoA hydratase / long-chain 3-hydroxyacyl-CoA dehydrogenase: HADHA.
(23) (S)-Hydroxyhexanoyl-CoA <=> 3-Oxohexanoyl-CoA. (S)-Hydroxyhexanoyl-CoA + NAD+ <=> 3-Oxohexanoyl-CoA + NADH + H+ (R04748, EC 1.1.1.211, 1.1.1.35). Catalysed by enoyl-CoA hydratase / 3-hydroxyacyl-CoA dehydrogenase / 3,2-trans-enoyl-CoA isomerase: EHHADH; enoyl-CoA hydratase / long-chain 3-hydroxyacyl-CoA dehydrogenase: HADHA.
(24) 3-Oxohexanoyl-CoA <=> Butanoyl-CoA + Acetyl-CoA. Acetyl-CoA + Butanoyl-CoA <=> CoA + 3-Oxohexanoyl-CoA (R01177, EC 2.3.1.16). Catalysed by acetyl-CoA acyltransferase 2: ACAA2.
(25) Butanoyl-CoA <=> Crotonoyl-CoA. Butanoyl-CoA + FAD <=> FADH2 + Crotonoyl-CoA (R01175, EC 1.3.3.6, 1.3.8.7). Catalysed by acyl-CoA oxidase: ACOX1, ACOX3; acyl-CoA dehydrogenase: ACADM.
(26) Crotonoyl-CoA <=> (S)-3-Hydroxybutanoyl-CoA. (S)-3-Hydroxybutanoyl-CoA <=> Crotonoyl-CoA + H2O (R03026, EC 4.2.1.17). Catalysed by enoyl-CoA hydratase: ECHS1; enoyl-CoA hydratase / 3-hydroxyacyl-CoA dehydrogenase / 3,2-trans-enoyl-CoA isomerase: EHHADH; enoyl-CoA hydratase / long-chain 3-hydroxyacyl-CoA dehydrogenase: HADHA.
(27) (S)-3-Hydroxybutanoyl-CoA <=> Acetoacetyl-CoA. (S)-3-Hydroxybutanoyl-CoA + NAD+ <=> Acetoacetyl-CoA + NADH + H+ (R01975, EC 1.1.1.35). Catalysed by enoyl-CoA hydratase / 3-hydroxyacyl-CoA dehydrogenase / 3,2-trans-enoyl-CoA isomerase: EHHADH.
(28) Acetoacetyl-CoA <=> Acetyl-CoA. 2 Acetyl-CoA <=> CoA + Acetoacetyl-CoA (R00238, EC 2.3.1.16). Catalysed by acetyl-CoA acyltransferase 2: ACAA2.

## Reaction sequence 3
(1) Acyl-CoA + Acetyl-CoA => 3-Oxoacyl-CoA. Acyl-CoA + Acetyl-CoA <=> CoA + 3-Oxoacyl-CoA (R00391, EC 2.3.1.16). Catalysed by acetyl-CoA acyltransferase 2: ACAA2.
(2) 3-Oxoacyl-CoA => (3S)-3-Hydroxyacyl-CoA. (3S)-3-Hydroxyacyl-CoA + NAD+ <=> 3-Oxoacyl-CoA + NADH + H+ (R01778, EC 1.1.1.211). Catalysed by enoyl-CoA hydratase / long-chain 3-hydroxyacyl-CoA dehydrogenase: HADHA.
(3) (3S)-3-Hydroxyacyl-CoA => trans-2,3-Dehydroacyl-CoA. (3S)-3-Hydroxyacyl-CoA <=> trans-2,3-Dehydroacyl-CoA + H2O (R02685, EC 4.2.1.17). Catalysed by enoyl-CoA hydratase: ECHS1; enoyl-CoA hydratase / long-chain 3-hydroxyacyl-CoA dehydrogenase: HADHA.
(4) trans-2,3-Dehydroacyl-CoA => Acyl-CoA. Acyl-CoA + NADP+ <=> trans-2,3-Dehydroacyl-CoA + NADPH + H+ (R07162, EC 1.3.1.38). Catalysed by mitochondrial enoyl-[acyl-carrier protein] reductase / trans-2-enoyl-CoA reductase: MECR.
(5) From the substrate of step 1: Butanoyl-CoA + Acetyl-CoA <=> 3-Oxohexanoyl-CoA. Reaction R01177 (ACAA2), as in step 24 of reaction sequence 2.
(6) 3-Oxohexanoyl-CoA <=> (S)-Hydroxyhexanoyl-CoA. Reaction R04748 (EHHADH, HADHA), as in step 23 of reaction sequence 2.
(7) (S)-Hydroxyhexanoyl-CoA <=> trans-Hex-2-enoyl-CoA. Reaction R04749 (ECHS1, EHHADH, HADHA), as in step 22 of reaction sequence 2.
(8) trans-Hex-2-enoyl-CoA => Hexanoyl-CoA. trans-Hex-2-enoyl-CoA + NADPH + H+ <=> Hexanoyl-CoA + NADP+ (R06985, EC 1.3.1.38). Catalysed by mitochondrial enoyl-[acyl-carrier protein] reductase / trans-2-enoyl-CoA reductase: MECR.
(9) Hexanoyl-CoA + Acetyl-CoA <=> 3-Oxooctanoyl-CoA. Reaction R04747 (ACAA2), as in step 20 of reaction sequence 2.
(10) 3-Oxooctanoyl-CoA <=> (S)-3-Hydroxyoctanoyl-CoA. Reaction R04745 (EHHADH, HADHA), as in step 19 of reaction sequence 2.
(11) (S)-3-Hydroxyoctanoyl-CoA <=> trans-Oct-2-enoyl-CoA. Reaction R04746 (ECHS1, EHHADH, HADHA), as in step 18 of reaction sequence 2.
(12) trans-Oct-2-enoyl-CoA => Octanoyl-CoA. Octanoyl-CoA + NADP+ <=> trans-Oct-2-enoyl-CoA + NADPH + H+ (R03776, EC 1.3.1.38). Catalysed by mitochondrial enoyl-[acyl-carrier protein] reductase / trans-2-enoyl-CoA reductase: MECR.
(13) Octanoyl-CoA + Acetyl-CoA <=> 3-Oxodecanoyl-CoA. Reaction R03778 (ACAA2), as in step 16 of reaction sequence 2.
(14) 3-Oxodecanoyl-CoA <=> (S)-Hydroxydecanoyl-CoA. Reaction R04743 (EHHADH, HADHA), as in step 15 of reaction sequence 2.
(15) (S)-Hydroxydecanoyl-CoA <=> trans-Dec-2-enoyl-CoA. Reaction R04744 (ECHS1, EHHADH, HADHA), as in step 14 of reaction sequence 2.
(16) trans-Dec-2-enoyl-CoA => Decanoyl-CoA. Decanoyl-CoA + NADP+ <=> trans-Dec-2-enoyl-CoA + NADPH + H+ (R04753, EC 1.3.1.38). Catalysed by mitochondrial enoyl-[acyl-carrier protein] reductase / trans-2-enoyl-CoA reductase: MECR.
(17) Decanoyl-CoA + Acetyl-CoA <=> 3-Oxododecanoyl-CoA. Reaction R04742 (ACAA2), as in step 12 of reaction sequence 2.
(18) 3-Oxododecanoyl-CoA <=> (S)-3-Hydroxydodecanoyl-CoA. Reaction R04741 (EHHADH, HADHA), as in step 11 of reaction sequence 2.
(19) (S)-3-Hydroxydodecanoyl-CoA <=> 2-trans-Dodecenoyl-CoA. Reaction R04170 (ECHS1, EHHADH, HADHA), as in step 10 of reaction sequence 2.
(20) 2-trans-Dodecenoyl-CoA => Lauroyl-CoA. Lauroyl-CoA + NADP+ <=> 2-trans-Dodecenoyl-CoA + NADPH + H+ (R03856, EC 1.3.1.38). Catalysed by mitochondrial enoyl-[acyl-carrier protein] reductase / trans-2-enoyl-CoA reductase: MECR.
(21) Lauroyl-CoA + Acetyl-CoA <=> 3-Oxotetradecanoyl-CoA. Reaction R03858 (ACAA2), as in step 8 of reaction sequence 2.
(22) 3-Oxotetradecanoyl-CoA <=> (S)-3-Hydroxytetradecanoyl-CoA. Reaction R04739 (EHHADH, HADHA), as in step 7 of reaction sequence 2.
(23) (S)-3-Hydroxytetradecanoyl-CoA <=> trans-Tetradec-2-enoyl-CoA. Reaction R04740 (ECHS1, EHHADH, HADHA), as in step 6 of reaction sequence 2.
(24) trans-Tetradec-2-enoyl-CoA => Tetradecanoyl-CoA. Tetradecanoyl-CoA + NADP+ <=> trans-Tetradec-2-enoyl-CoA + NADPH + H+ (R03989, EC 1.3.1.38). Catalysed by mitochondrial enoyl-[acyl-carrier protein] reductase / trans-2-enoyl-CoA reductase: MECR.
(25) Tetradecanoyl-CoA + Acetyl-CoA <=> 3-Oxopalmitoyl-CoA. Reaction R03991 (ACAA2), as in step 4 of reaction sequence 2.
(26) 3-Oxopalmitoyl-CoA <=> (S)-3-Hydroxyhexadecanoyl-CoA. Reaction R04737 (EHHADH, HADHA), as in step 3 of reaction sequence 2.
(27) (S)-3-Hydroxyhexadecanoyl-CoA <=> trans-Hexadec-2-enoyl-CoA. Reaction R04738 (ECHS1, EHHADH, HADHA), as in step 2 of reaction sequence 2.
(28) trans-Hexadec-2-enoyl-CoA => Palmitoyl-CoA. Palmitoyl-CoA + NADP+ <=> trans-Hexadec-2-enoyl-CoA + NADPH + H+ (R01278, EC 1.3.1.38). Catalysed by mitochondrial enoyl-[acyl-carrier protein] reductase / trans-2-enoyl-CoA reductase: MECR.

## Reaction sequence 4 (genes listed for only part of it)
(1) (6Z,9Z,12Z,15Z,18Z,21Z)-Tetracosahexaenoyl-CoA => (2E,6Z,9Z,12Z,15Z,18Z,21Z)-Tetracosaheptaenoyl-CoA. (6Z,9Z,12Z,15Z,18Z,21Z)-Tetracosahexaenoyl-CoA + Oxygen <=> (2E,6Z,9Z,12Z,15Z,18Z,21Z)-Tetracosaheptaenoyl-CoA + Hydrogen peroxide (R07934, EC 1.3.3.6). Catalysed by acyl-CoA oxidase: ACOX1, ACOX3.
(2) (2E,6Z,9Z,12Z,15Z,18Z,21Z)-Tetracosaheptaenoyl-CoA => (3R,6Z,9Z,12Z,15Z,18Z,21Z)-3-Hydroxytetracosahexaenoyl-CoA. Reaction R07935.
(3) (3R,6Z,9Z,12Z,15Z,18Z,21Z)-3-Hydroxytetracosahexaenoyl-CoA => (6Z,9Z,12Z,15Z,18Z,21Z)-3-Oxotetracosahexaenoyl-CoA. Reaction R07936.
(4) (6Z,9Z,12Z,15Z,18Z,21Z)-3-Oxotetracosahexaenoyl-CoA => (4Z,7Z,10Z,13Z,16Z,19Z)-Docosahexaenoyl-CoA. (4Z,7Z,10Z,13Z,16Z,19Z)-Docosahexaenoyl-CoA + Acetyl-CoA <=> CoA + (6Z,9Z,12Z,15Z,18Z,21Z)-3-Oxotetracosahexaenoyl-CoA (R07937, EC 2.3.1.176). Catalysed by sterol carrier protein 2: SCP2 (306662484).
(5) New starting compound: (6Z,9Z,12Z,15Z,18Z)-Tetracosapentaenoyl-CoA => (2E,6Z,9Z,12Z,15Z,18Z)-Tetracosahexaenoyl-CoA. (6Z,9Z,12Z,15Z,18Z)-Tetracosapentaenoyl-CoA + Oxygen <=> (2E,6Z,9Z,12Z,15Z,18Z)-Tetracosahexaenoyl-CoA + Hydrogen peroxide (R07950, EC 1.3.3.6). Catalysed by acyl-CoA oxidase: ACOX1, ACOX3.
(6) (2E,6Z,9Z,12Z,15Z,18Z)-Tetracosahexaenoyl-CoA => (3R,6Z,9Z,12Z,15Z,18Z)-3-Hydroxytetracosapentaenoyl-CoA. Reaction R07951.
(7) (3R,6Z,9Z,12Z,15Z,18Z)-3-Hydroxytetracosapentaenoyl-CoA => (6Z,9Z,12Z,15Z,18Z)-3-Oxotetracosapentaenoyl-CoA. Reaction R07952.
(8) (6Z,9Z,12Z,15Z,18Z)-3-Oxotetracosapentaenoyl-CoA => (4Z,7Z,10Z,13Z,16Z)-Docosapentaenoyl-CoA. (4Z,7Z,10Z,13Z,16Z)-Docosapentaenoyl-CoA + Acetyl-CoA <=> CoA + (6Z,9Z,12Z,15Z,18Z)-3-Oxotetracosapentaenoyl-CoA (R07953, EC 2.3.1.176). Catalysed by sterol carrier protein 2: SCP2.

## Reaction sequence 5 (genes listed for only part of it)
(1) Acetyl-CoA => Malonyl-CoA. Reaction R00742.
(2) Malonyl-CoA => Malonyl-[acyl-carrier protein]. Malonyl-CoA + Acyl-carrier protein <=> CoA + Malonyl-[acyl-carrier protein] (R01626, EC 2.3.1.85). Catalysed by fatty acid synthase, animal type: FASN.
(3) From the substrate of step 1: Acetyl-CoA => Acetyl-[acyl-carrier protein]. Acetyl-CoA + Acyl-carrier protein <=> CoA + Acetyl-[acyl-carrier protein] (R01624, EC 2.3.1.85). Catalysed by fatty acid synthase, animal type: FASN.
(4) Acetyl-[acyl-carrier protein] + Malonyl-[acyl-carrier protein] => Acetoacetyl-[acp]. Reaction R04355 (FASN, OXSM), as in step 1 of reaction sequence 1.

## Further reactions
* Hexadecanoic acid => Palmitoyl-CoA. ATP + Hexadecanoic acid + CoA <=> AMP + Palmitoyl-CoA + Diphosphate (R01280, EC 6.2.1.3). Catalysed by long-chain-fatty-acid---CoA ligase: ACSL4 (306651904), ACSL3 (306658318), ACSL5 (306659776), ACSL1 (306662829), ACSL6 (306663660).
* Hexadecanoyl-[acp] => Hexadecanoic acid. Hexadecanoyl-[acp] + H2O <=> Acyl-carrier protein + Hexadecanoic acid (R01706, EC 2.3.1.85). Catalysed by fatty acid synthase, animal type: FASN.
* Hexadecanoyl-[acp] => 3-Oxostearoyl-[acp]. Hexadecanoyl-[acp] + Malonyl-[acyl-carrier protein] <=> 3-Oxostearoyl-[acp] + Acyl-carrier protein + CO2 (R07762, EC 2.3.1.179). Catalysed by 3-oxoacyl-[acyl-carrier-protein] synthase II: OXSM.
* Palmitoyl-CoA => Hexadecanoic acid. Palmitoyl-CoA + H2O <=> CoA + Hexadecanoic acid (R01274, EC 3.1.2.22). Catalysed by palmitoyl-protein thioesterase: PPT1 (306645719).
* 3-Oxostearoyl-CoA => 3-Hydroxyoctadecanoyl-CoA. 3-Oxostearoyl-CoA + NADPH + H+ <=> 3-Hydroxyoctadecanoyl-CoA + NADP+ (R07759, EC 1.1.1.330). Catalysed by 17beta-estradiol 17-dehydrogenase / very-long-chain 3-oxoacyl-CoA reductase: HSD17B12 (306639451).
* (2E)-Octadecenoyl-CoA => Stearoyl-CoA. (2E)-Octadecenoyl-CoA + NADPH + H+ <=> Stearoyl-CoA + NADP+ (R07761, EC 1.3.1.93). Catalysed by very-long-chain enoyl-CoA reductase: TECR (306646841).
* Links Stearoyl-CoA and Oleoyl-CoA. Stearoyl-CoA + 2 Ferrocytochrome b5 + Oxygen + 2 H+ <=> Oleoyl-CoA + 2 Ferricytochrome b5 + 2 H2O (R02222, EC 1.14.19.1). Catalysed by stearoyl-CoA desaturase (Delta-9 desaturase): ACX6B4_021845 (306659413), ACX6B4_022089 (306659657), ACX6B4_022165 (306659733), ACX6B4_022166 (306659734), ACX6B4_022167 (306659735), SCD5 (306669363).
* Linoleoyl-CoA => gamma-Linolenoyl-CoA. Linoleoyl-CoA + 2 Ferrocytochrome b5 + Oxygen + 2 H+ <=> gamma-Linolenoyl-CoA + 2 Ferricytochrome b5 + 2 H2O (R03814, EC 1.14.19.3). Catalysed by acyl-CoA 6-desaturase (Delta-6 desaturase): FADS2 (306640695).
* (9Z,12Z,15Z)-Octadecatrienoyl-CoA => (6Z,9Z,12Z,15Z)-Octadecatetraenoyl-CoA. (9Z,12Z,15Z)-Octadecatrienoyl-CoA + 2 Ferrocytochrome b5 + Oxygen + 2 H+ <=> (6Z,9Z,12Z,15Z)-Octadecatetraenoyl-CoA + 2 Ferricytochrome b5 + 2 H2O (R07933, EC 1.14.19.3). Catalysed by acyl-CoA 6-desaturase (Delta-6 desaturase): FADS2.
* Oleoyl-CoA => (6Z,9Z)-Octadecadienoyl-CoA. Oleoyl-CoA + 2 Ferrocytochrome b5 + Oxygen + 2 H+ <=> (6Z,9Z)-Octadecadienoyl-CoA + 2 Ferricytochrome b5 + 2 H2O (R12167, EC 1.14.19.3). Catalysed by acyl-CoA 6-desaturase (Delta-6 desaturase): FADS2.
* L-Palmitoylcarnitine => Palmitoyl-CoA. Palmitoyl-CoA + L-Carnitine <=> CoA + L-Palmitoylcarnitine (R01923, EC 2.3.1.21). Catalysed by carnitine O-palmitoyltransferase 2: CPT2 (306657712); carnitine O-palmitoyltransferase 1, muscle isoform: CPT1B (306662587); carnitine O-palmitoyltransferase 1, brain isoform: CPT1C (306648459).
* (9Z,12Z,15Z,18Z,21Z)-Tetracosapentaenoyl-CoA => (6Z,9Z,12Z,15Z,18Z,21Z)-Tetracosahexaenoyl-CoA. (9Z,12Z,15Z,18Z,21Z)-Tetracosapentaenoyl-CoA + 2 Ferrocytochrome b5 + Oxygen + 2 H+ <=> (6Z,9Z,12Z,15Z,18Z,21Z)-Tetracosahexaenoyl-CoA + 2 Ferricytochrome b5 + 2 H2O (R11110, EC 1.14.19.3). Catalysed by acyl-CoA 6-desaturase (Delta-6 desaturase): FADS2.
* (9Z,12Z,15Z,18Z)-Tetracosatetraenoyl-CoA => (6Z,9Z,12Z,15Z,18Z)-Tetracosapentaenoyl-CoA. (9Z,12Z,15Z,18Z)-Tetracosatetraenoyl-CoA + 2 Ferrocytochrome b5 + Oxygen + 2 H+ <=> (6Z,9Z,12Z,15Z,18Z)-Tetracosapentaenoyl-CoA + 2 Ferricytochrome b5 + 2 H2O (R11111, EC 1.14.19.3). Catalysed by acyl-CoA 6-desaturase (Delta-6 desaturase): FADS2.
* Icosenoyl-CoA => (8Z,11Z)-Icosadienoyl-CoA. Icosenoyl-CoA + 2 Ferrocytochrome b5 + Oxygen + 2 H+ <=> (8Z,11Z)-Icosadienoyl-CoA + 2 Ferricytochrome b5 + 2 H2O (R12168, EC 1.14.19.3). Catalysed by acyl-CoA 6-desaturase (Delta-6 desaturase): FADS2.
* (11Z,14Z,17Z)-Icosatrienoyl-CoA => (8Z,11Z,14Z,17Z)-Icosatetraenoyl-CoA. (11Z,14Z,17Z)-Icosatrienoyl-CoA + 2 Ferrocytochrome b5 + Oxygen + 2 H+ <=> (8Z,11Z,14Z,17Z)-Icosatetraenoyl-CoA + 2 Ferricytochrome b5 + 2 H2O (R12170, EC 1.14.19.3). Catalysed by acyl-CoA 6-desaturase (Delta-6 desaturase): FADS2.
* (11Z,14Z)-Icosadienoyl-CoA => 8,11,14-Eicosatrienoyl-CoA. (11Z,14Z)-Icosadienoyl-CoA + 2 Ferrocytochrome b5 + Oxygen + 2 H+ <=> 8,11,14-Eicosatrienoyl-CoA + 2 Ferricytochrome b5 + 2 H2O (R12171, EC 1.14.19.3). Catalysed by acyl-CoA 6-desaturase (Delta-6 desaturase): FADS2.

## Other genes on the map
* ELOVL5 (306665965): elongation of very long chain fatty acids protein 5 [K10244; EC 2.3.1.199]
* ELOVL4 (306665201): elongation of very long chain fatty acids protein 4 [K10249; EC 2.3.1.199]
* HSD17B8 (306666048): 17beta-estradiol 17-dehydrogenase / 3alpha(17beta)-hydroxysteroid dehydrogenase (NAD+) / 3-oxoacyl-[acyl-carrier protein] reductase alpha subunit [K13370; EC 1.1.1.62, 1.1.1.239]

Name of this pathway: Fatty acid metabolism - Sciurus vulgaris (Eurasian red squirrel)
KEGG pathway svul01212
Class: Pathway map

## Modules complete in this genome
* beta-Oxidation, acyl-CoA synthesis (M00086)
* Fatty acid biosynthesis, elongation (M00083)
* Fatty acid elongation in mitochondria (M00085)
* beta-Oxidation (M00087)
